Vitamin B2 metabolism in Acinetobacter baumannii ABNIH11
Subsystem of AGORA2 Acinetobacter baumannii ABNIH11, a genome-scale metabolic model of Acinetobacter baumannii ABNIH11, version 2.01. It holds 13 reactions and 12 genes.

reaction | equation | compartment | EC | gene rule | PMID
DB4PS: 3,4-Dihydroxy-2-butanone-4-phosphate synthase | D-ribulose 5-phosphate(2-) -> 3,4-dihydroxy-2-butanone 4-phosphate + Formate + proton | cytosol | 4.1.99.12 | 1094475.3."1035_6.peg or 1094475.3.3699_6".peg | -
RBFSa: riboflavin synthase | 4-(1-D-Ribitylamino)-5-aminouracil + 3,4-dihydroxy-2-butanone 4-phosphate -> 6,7-Dimethyl-8-(1-D-ribityl)lumazine + 2 Water + hydrogenphosphate | cytosol | 2.5.1.9 | 1094475.3.3700_8.peg | -
RBFSb: riboflavin synthase | 2 6,7-Dimethyl-8-(1-D-ribityl)lumazine -> 4-(1-D-Ribitylamino)-5-aminouracil + Riboflavin | cytosol | 2.5.1.9 | 1094475.3.159_10.peg | -
RBFK: Riboflavin Kinase | ATP + Riboflavin -> ADP + FMN + proton | cytosol | 2.7.1.26 | 1094475.3.464_17_19.peg | -
FMNAT: FMN Adenylyltransferase | ATP + FMN + proton -> Flavin adenine dinucleotide oxidized + Diphosphate | cytosol | 2.7.7.2 | 1094475.3.464_17_19.peg | -
FMNRx: FMN reductase | FMN + proton + Nicotinamide adenine dinucleotide - reduced -> Reduced FMN + Nicotinamide adenine dinucleotide | cytosol | 1.5.1.29 | ABNIH11_RS21905 | -
DHPPDA2: diaminohydroxyphosphoribosylaminopryrimidine deaminase (25drapp) | 2,5-Diamino-6-(ribosylamino)-4-(3H)-pyrimidinone 5-phosphate + Water + proton -> 5-Amino-6-(5-phosphoribosylamino)uracil + Ammonium | cytosol | 3.5.4.26 | 1094475.3.161_2_5.peg | -
APRAUR: 5-amino-6-(5-phosphoribosylamino)uracil reductase | 5-Amino-6-(5-phosphoribosylamino)uracil + proton + Nicotinamide adenine dinucleotide phosphate - reduced -> 5-Amino-6-(5-phosphoribitylamino)uracil + Nicotinamide adenine dinucleotide phosphate | cytosol | 1.1.1.193 | 1094475.3.161_2_5.peg | -
PMDPHT: pyrimidine phosphatase | 5-Amino-6-(5-phosphoribitylamino)uracil + Water -> 4-(1-D-Ribitylamino)-5-aminouracil + hydrogenphosphate | cytosol | 3.1.3.- | - | -
GTPCII: GTP cyclohydrolase II | GTP + 3 Water -> 2,5-Diamino-6-hydroxy-4-(5-phosphoribosylamino)-pyrimidine + Formate + 2 proton + Diphosphate | cytosol | 3.5.4.25 | 1094475.3."3600.peg or 1094475.3.3699_6".peg | -
DHPPDA: diaminohydroxyphosphoribosylaminopyrimidine deaminase | 2,5-Diamino-6-hydroxy-4-(5-phosphoribosylamino)-pyrimidine + Water + proton -> 5-Amino-6-(5-phosphoribosylamino)uracil + Ammonium | cytosol | 3.5.4.26 | ABNIH11_RS21505 and ABNIH11_RS21505 | -
GTPDPK: GTP diphosphokinase | ATP + GTP -> AMP + Guanosine 3-diphosphate 5-triphosphate + proton | cytosol | 2.7.6.5 | ABNIH11_RS21795 or ABNIH11_RS32080 | -
NTD5_a: 5-Nucleotidase (dTMP) | Water + NMN -> hydrogenphosphate + N-Ribosylnicotinamide | cytosol | 3.1.3.35, 3.1.3.5, 3.1.3.89 | ABNIH11_RS34485 | -

Genes: 1094475.3.161_2_5.peg, 1094475.3."1035_6.peg, 1094475.3.3699_6".peg, ABNIH11_RS21505, 1094475.3.464_17_19.peg, ABNIH11_RS21905, 1094475.3."3600.peg, ABNIH11_RS21795, ABNIH11_RS32080, ABNIH11_RS34485, 1094475.3.3700_8.peg, 1094475.3.159_10.peg